purine nucleobases degradation II (anaerobic) in an organism or community that the file does not name
Subsystem of Generated from BioCyc Pathway/Genome Database (streppneumo/isp), a genome-scale metabolic model of an organism or community that the file does not name. It holds 3 reactions.
The model file names no subsystems; reactions are grouped by the subsystem or pathway that their identifiers have in BiGG, VMH, KEGG or MetaCyc, so a group may be only a fragment of its pathway.

1. RXN-8753
   purine: C5H4N4 + H2O: H2O -> 8-hydroxypurine: C5H4N4O + 2 H+: H  (CCO-CYTOSOL)

2. RXN-8754
   8-hydroxypurine: C5H4N4O + H2O: H2O -> 6,8-dihydroxypurine: C5H6N4O2  (CCO-CYTOSOL)

3. RXN-8751
   hypoxanthine: C5H4N4O + H2O: H2O -> 6,8-dihydroxypurine: C5H6N4O2  (CCO-CYTOSOL)